Urea cycle in Staphylococcus aureus subsp aureus 21272
Subsystem of AGORA2 Staphylococcus aureus subsp aureus 21272, a genome-scale metabolic model of Staphylococcus aureus subsp aureus 21272, version 2.01. It holds 6 reactions and 7 genes.

1. N-acetylglutamate synthase (ACGS), EC 2.3.1.1
   Acetyl-CoA + L-glutamate → N-acetyl-L-glutamate(2-) + CoA + H+  (cytosol)
   Genes: 904750.3.835_19_1.peg or 904750.3.835_19_1.peg

2. Acetylornithine deacetylase, reversible (ACODAr), EC 3.5.1.14, 3.5.1.16
   N(2)-acetyl-L-ornithine + H2O ⇌ Acetate + Ornithine  (cytosol)
   Genes: 904750.3.2496.peg or 904750.3.837.peg

3. ornithine carbamoyltransferase (OCBT), EC 2.1.3.3
   Carbamoyl phosphate + Ornithine ⇌ L-citrulline + H+ + phosphate  (cytosol)
   Genes: 904750.3.2389_21.peg or 904750.3.628_21.peg

4. N-acetyl-g-glutamyl-phosphate reductase (AGPR), EC 1.2.1.38
   2-acetamido-5-oxopentanoate + NADP+ + phosphate ⇌ N-acetyl-L-gamma-glutamyl phosphate(3-) + H+ + NADPH  (cytosol)
   Genes: 904750.3.834.peg

5. Arginase (ARGN), EC 3.5.3.1
   L-arginine + H2O → Ornithine + Urea  (cytosol)
   Genes: SA21272_RS11065

6. Spermidine Synthase (SPMS), EC 2.5.1.16
   S-Adenosylmethioninamine + Putrescine → 5-Methylthioadenosine + H+ + Spermidine  (cytosol)

Genes: 904750.3.835_19_1.peg, 904750.3.2496.peg, 904750.3.837.peg, 904750.3.834.peg, SA21272_RS11065, 904750.3.2389_21.peg, 904750.3.628_21.peg